Phenylalanine, tyrosine and tryptophan biosynthesis - Sulfitobacter sp. TCYB15
KEGG pathway suly00400
Organism: Sulfitobacter sp. TCYB15 (Prokaryotes > Bacteria > Alphaproteobacteria > Sulfitobacter)
Derived from the reference map by orthology, which does not show that the pathway is active here.
Only part of this genome's gene assignments is listed here.
Class: Metabolism > Amino acid metabolism

[Shikimate pathway, phosphoenolpyruvate + erythrose-4P => chorismate (module M00022, complete in this genome)]
(1) Phosphoenolpyruvate + D-Erythrose 4-phosphate => 2-Dehydro-3-deoxy-D-arabino-heptonate 7-phosphate. Reaction R01826.
(2) 2-Dehydro-3-deoxy-D-arabino-heptonate 7-phosphate => 3-Dehydroquinate. 2-Dehydro-3-deoxy-D-arabino-heptonate 7-phosphate <=> 3-Dehydroquinate + Orthophosphate (R03083, EC 4.2.3.4). Catalysed by 3-dehydroquinate synthase: aroB (ABM428_09040).
(3) 3-Dehydroquinate <=> 3-Dehydroshikimate. 3-Dehydroquinate <=> 3-Dehydroshikimate + H2O (R03084, EC 4.2.1.10). Catalysed by 3-dehydroquinate dehydratase II: aroQ (ABM428_09695).
(4) 3-Dehydroshikimate <=> Shikimate. Reaction R02413.
(5) Shikimate => Shikimate 3-phosphate. Reaction R02412.
(6) Shikimate 3-phosphate <=> 5-O-(1-Carboxyvinyl)-3-phosphoshikimate. Phosphoenolpyruvate + Shikimate 3-phosphate <=> Orthophosphate + 5-O-(1-Carboxyvinyl)-3-phosphoshikimate (R03460, EC 2.5.1.19). Catalysed by 3-phosphoshikimate 1-carboxyvinyltransferase: aroA (ABM428_12365).
(7) 5-O-(1-Carboxyvinyl)-3-phosphoshikimate => Chorismate. 5-O-(1-Carboxyvinyl)-3-phosphoshikimate <=> Chorismate + Orthophosphate (R01714, EC 4.2.3.5). Catalysed by chorismate synthase: aroC (ABM428_02440).

[Tryptophan biosynthesis, chorismate => tryptophan (module M00023, complete in this genome)]
(1) Chorismate => Anthranilate. Chorismate + Ammonia <=> Anthranilate + Pyruvate + H2O (R00985, EC 4.1.3.27). Catalysed by anthranilate synthase component I: trpE (ABM428_10505). Alternatively: Chorismate + L-Glutamine <=> Anthranilate + Pyruvate + L-Glutamate (R00986, EC 4.1.3.27). Catalysed by anthranilate synthase component I: trpE.
(2) Anthranilate <=> N-(5-Phospho-D-ribosyl)anthranilate. Reaction R01073.
(3) N-(5-Phospho-D-ribosyl)anthranilate <=> 1-(2-Carboxyphenylamino)-1-deoxy-D-ribulose 5-phosphate. Reaction R03509.
(4) 1-(2-Carboxyphenylamino)-1-deoxy-D-ribulose 5-phosphate <=> Indoleglycerol phosphate. 1-(2-Carboxyphenylamino)-1-deoxy-D-ribulose 5-phosphate <=> Indoleglycerol phosphate + CO2 + H2O (R03508, EC 4.1.1.48). Catalysed by indole-3-glycerol phosphate synthase: trpC (ABM428_10535).
(5) Indoleglycerol phosphate <=> L-Tryptophan. L-Serine + Indoleglycerol phosphate <=> L-Tryptophan + D-Glyceraldehyde 3-phosphate + H2O (R02722, EC 4.2.1.20). Catalysed by tryptophan synthase alpha chain: trpA (ABM428_04175).

[Further reactions]
* Indoleglycerol phosphate <=> Indole. Indoleglycerol phosphate <=> Indole + D-Glyceraldehyde 3-phosphate (R02340, EC 4.2.1.20). Catalysed by tryptophan synthase alpha chain: trpA.
* Indole => L-Tryptophan. L-Serine + Indole <=> L-Tryptophan + H2O (R00674, EC 4.2.1.20). Catalysed by tryptophan synthase alpha chain: trpA.

[Modules complete in this genome]
* Shikimate pathway, phosphoenolpyruvate + erythrose-4P => chorismate (M00022)
* Tryptophan biosynthesis, chorismate => tryptophan (M00023)
